303.754 (emmamglass/ProbioticsAndWomensHealth): Lipopolysaccharide biosynthesis
Organism: Pseudomonas putida
21 reactions and 27 genes.
The model file names no subsystems; reactions are grouped by the subsystem or pathway that their identifiers have in BiGG, VMH, KEGG or MetaCyc, so a group may be only a fragment of its pathway.
Identifiers like ppt:PPS_1205 are KEGG genes, often of other species, which seem to stand in for this genome's matching genes.

- D-Arabinose5-phosphate + H2O + Phosphoenolpyruvate => 3-Deoxy-D-manno-octulosonate8-phosphate + Phosphate in the cytosol. 2-Dehydro-3-deoxy-D-octonate-8-phosphate (EC 2.5.1.55, 4.1.2.16), encoded by ppt:PPS_1205 or pag:PLES_26401.
- H2O + 3-Deoxy-D-manno-octulosonate8-phosphate => Phosphate + KDO in the cytosol. 3-Deoxy-Manno-Octulosonate-8-Phosphatase (EC 3.1.3.45), encoded by ppuh:B479_05085.
- KDO + CTP => CMP-KDO + PPi + H+ in the cytosol. CTP:3-deoxy-D-manno-octulosonate cytidylyltransferase (EC 2.7.7.38), encoded by hmi:soil367_03165 or ppuh:B479_07420 or lyj:FKV23_08795.
- CMP-KDO + KDO-lipid IV(A) <=> kdo2-lipid iva + CMP + H+ in the cytosol. Cmp-3-Deoxy-D-Manno-Oct-2-Ulosonate:(Kdo)-Lipid Iva 3-Deoxy-D-Manno-Oct-2-Ulosonate Transferase (EC 2.4.99.13), encoded by ppuh:B479_24085 or hor:Hore_18890 or hhl:Halha_2401.
- kdo2-lipid iva + Dodecanoyl-ACP <=> Lauroyl-KDO2-lipid IV(A) + ACP in the cytosol. LAUROYLACYLTRAN-RXN (EC 2.3.1.-, 2.3.1.241), encoded by ppuh:B479_00645 or ppuh:B479_06675.
- kdo2-lipid a + ACP <=> Lauroyl-KDO2-lipid IV(A) + Myristoyl-ACP in the cytosol. Endotoxin Synthesis (myristoyl transferase) (EC 2.3.1.-), no gene assigned.
- UDP-2,3-bis(3-hydroxytetradecanoyl)glucosamine + ACP <=> UDP-3-O-(beta-hydroxymyristoyl)-D-glucosamine + HMA in the cytosol. (3R)-3-Hydroxymyristoyl-[Acyl-Carrier Protein]:Udp-3-O-[(3R)-3-Hydroxymyristoyl]-Alpha-D-Glucosamine N-Acetyltransferase (EC 2.3.1.191), encoded by ppt:PPS_1196.
- H2O + UDP-3-O-(beta-hydroxymyristoyl)-N-acetylglucosamine <=> Acetate + UDP-3-O-(beta-hydroxymyristoyl)-D-glucosamine in the cytosol. LpxC deacetylase (EC 3.5.1.108), encoded by ppt:PPS_4350.
- UDP-N-acetylglucosamine + H+ + HMA <=> UDP-3-O-(beta-hydroxymyristoyl)-N-acetylglucosamine + ACP in the cytosol. (R)-3-Hydroxytetradecanoly-[Acyl-Carrier-Protein]:Udp-N-Acetyl-Glucosamine 3-O-(3-Hydroxytetradecanoyl)Transferase (EC 2.3.1.129), encoded by brl:BZG35_11240 or ppuh:B479_06070.
- Lipid IV(A) + CMP-KDO <=> KDO-lipid IV(A) + CMP + H+ in the cytosol. Cmp-3-Deoxy-D-Manno-Oct-2-Ulosonate:Lipid Iva 3-Deoxy-D-Manno-Oct-2-Ulosonate Transferase (EC 2.4.99.12), encoded by ppuh:B479_24085 or hor:Hore_18890 or hhl:Halha_2401.
- KDO-lipid IV(A) + ATP <=> 4-O-Phospho-alpha-Kdo-(2->6)-lipid IVA + ADP + H+ in the cytosol. Atp:(Kdo)-Lipid Iva 3-Deoxy-Alpha-D-Manno-Oct-2-Ulopyranose 4-Phosphotransferase (EC 2.7.1.166), encoded by hdu:HD_1101 or pca:Pcar_1269.
- (5R)-5-[(1R)-1-hydroxy-2-(phosphonatooxy)ethyl]-1-O-phosphonato-alpha-D-lyxopyranose + H2O <=> 1-O-phosphonato-D-glycero-alpha-D-manno-heptopyranose + Phosphate in the cytosol. D-Glycero-Alpha-D-Manno-Heptose 1,7-Bisphosphate 7-Phosphohydrolase (EC 3.1.3.83), encoded by ppuh:B479_00625.
- H2O + UDP-2,3-bis(3-hydroxytetradecanoyl)glucosamine => Lipid X + 2 H+ + UMP in the cytosol. Udp-2,3-Diacylglucosamine Pyrophosphatase (EC 3.6.1.54), encoded by des:DSOUD_2293 or ppt:PPS_3009.
- UDP-2,3-bis(3-hydroxytetradecanoyl)glucosamine + Lipid X <=> Lipid A disaccharide + UDP in the cytosol. Udp-2,3-Bis(3-Hydroxytetradecanoyl)Glucosamine:2,3-Bis-(3-Hydroxytetradecanoyl)-Alpha-D-Glucosaminyl-1-Phosphate 2,3-Bis(3-Hydroxytetradecanoyl)-Glucosaminyltransferase (EC 2.4.1.182), encoded by bacc:BRDCF_p905 or ppuh:B479_06075.
- Lipid A disaccharide + ATP <=> ADP + H+ + Lipid IV(A) in the cytosol. Lipid-A 4'-Kinase (EC 2.7.1.130), encoded by ppuh:B479_07410 or net:Neut_2110 or paeu:BN889_03330.
- Sedoheptulose7-phosphate <=> D-Glycero-D-manno-heptose7-phosphate in the cytosol. sedoheptulose 7-phosphate isomerase (EC 5.3.1.28), encoded by ppg:PputGB1_4525.
- D-Glycero-D-manno-heptose7-phosphate + ATP <=> D-Glycero-D-manno-heptose1-7-bisphosphate + ADP + H+ in the cytosol. D-glycero-D-manno-heptose 7-phosphate kinase (EC 2.7.1.167), encoded by ppuh:B479_24115.
- H2O + D-Glycero-D-manno-heptose1-7-bisphosphate <=> Phosphate + D-Glycero-D-manno-heptose1-phosphate in the cytosol. D-Glycero-Beta-D-Manno-Heptose 1,7-Bisphosphate 7-Phosphohydrolase (EC 3.1.3.82), encoded by ppuh:B479_00625.
- D-Glycero-D-manno-heptose1-phosphate + ATP => ADP-D-glycero-D-manno-heptose + PPi in the cytosol. D-glycero-D-manno-hepose 1-phosphate adenyltransferase (EC 2.7.7.70), encoded by ppuh:B479_24115.
- ADP-D-glycero-D-manno-heptose <=> ADP-L-glycero-D-manno-heptose in the cytosol. ADP-D-glycero-D-manno-heptose 6-epimerase (EC 5.1.3.20), no gene assigned.
- Sedoheptulose7-phosphate <=> (5R)-5-[(1R)-1-hydroxy-2-(phosphonatooxy)ethyl]-alpha-D-lyxopyranose in the cytosol. D-glycero-alpha-D-manno-heptose 7-phosphate aldose-ketose-isomerase (EC 5.3.1.28), encoded by ppg:PputGB1_4525.